One subsystem of AGORA2 Acinetobacter baumannii ABNIH25, a genome-scale metabolic model of Acinetobacter baumannii ABNIH25, version 2.01: 182 reactions and 24 genes (part 1 of 2).

1. 14-methyl-hexa-decanoyl-ACP[acyl-carrier-protein] transferase, EC 2.3.1.180
   14-methyl-hexa-decanoyl-ACP + CoA <=> acyl carrier protein + fa12coa,Anteiso-C17:0 CoA Anteisoheptadecanoyl-CoA  (cytosol)
   Genes: ABNIH25_RS27195 or ABNIH25_RS34225

2. 2-methylbutanoyl-CoA[acyl-carrier-protein] transferase, EC 2.3.1.180
   2-methylbutanoyl-CoA(4-) + acyl carrier protein <=> 2-methylbutanoyl-ACP,2-methylbutyryl-ACP + CoA  (cytosol)
   Genes: ABNIH25_RS34225 or ABNIH25_RS27195

3. 12-methyl-tetra-decanoyl-ACP[acyl-carrier-protein] transferase, EC 2.3.1.180
   12-methyl-tetra-decanoyl-ACP + CoA <=> acyl carrier protein + fa4coa,Anteiso-C15:0 CoA Anteisopentadecanoyl-CoA  (cytosol)
   Genes: ABNIH25_RS34225 or ABNIH25_RS27195

4. 2-methylpropionyl-CoA[acyl-carrier-protein] transferase, EC 2.3.1.180
   acyl carrier protein + isobutyryl-CoA(4-) <=> 2-methylpropionyl-ACP,isobutyryl-ACP + CoA  (cytosol)
   Genes: ABNIH25_RS27195 or ABNIH25_RS34225

5. 14-methyl-pentadecanoyl-ACP[acyl-carrier-protein] transferase, EC 2.3.1.180
   14-methyl-pentadecanoyl-ACP + CoA <=> acyl carrier protein + fa6coa,Iso-C16:0 CoA Isohexadecanoyl-CoA  (cytosol)
   Genes: ABNIH25_RS34225 or ABNIH25_RS27195

6. 15-methyl-hexa-decanoyl-ACP[acyl-carrier-protein] transferase, EC 2.3.1.180
   15-methyl-hexa-decanoyl-ACP + CoA <=> acyl carrier protein + fa11coa, Iso-C17:0 CoA Isoheptadecanoyl-CoA  (cytosol)
   Genes: ABNIH25_RS27195 or ABNIH25_RS34225

7. 13-methyl-tetra-decanoyl-ACP[acyl-carrier-protein] transferase, EC 2.3.1.180
   13-methyl-tetra-decanoyl-ACP + CoA <=> acyl carrier protein + fa3coa,Iso-C15:0 CoA Isopentadecanoyl-CoA  (cytosol)
   Genes: ABNIH25_RS34225 or ABNIH25_RS27195

8. 12-methyl-tridecanoyl-ACP[acyl-carrier-protein] transferase, EC 2.3.1.180
   12-methyl-tridecanoyl-ACP + CoA <=> acyl carrier protein + fa1coa,Iso-C14:0 CoA Isotetradecanoyl-CoA  (cytosol)
   Genes: ABNIH25_RS27195 or ABNIH25_RS34225

9. 3-methylbutanoyl-CoA[acyl-carrier-protein] transferase, EC 2.3.1.180
   acyl carrier protein + Isovaleryl-CoA <=> 3-methylbutanoyl-ACP,isovaleryl-ACP + CoA  (cytosol)
   Genes: ABNIH25_RS27195 or ABNIH25_RS34225

10. hexadecanoyl-ACP[acyl-carrier-protein] transferase, EC 2.3.1.180
   CoA + Palmitoyl-ACP (n-C16:0ACP) <=> acyl carrier protein + Palmitoyl-CoA (n-C16:0CoA)  (cytosol)
   Genes: ABNIH25_RS34225 or ABNIH25_RS27195

11. stearyl-ACP[acyl-carrier-protein] transferase, EC 2.3.1.180
   CoA + Octadecanoyl-ACP (n-C18:0ACP) <=> acyl carrier protein + Stearoyl-CoA (n-C18:0CoA)  (cytosol)
   Genes: ABNIH25_RS27195 or ABNIH25_RS34225

12. tetradecanoyl-ACP[acyl-carrier-protein] transferase, EC 2.3.1.180
   CoA + Myristoyl-ACP (n-C14:0ACP) <=> acyl carrier protein + Tetradecanoyl-CoA (n-C14:0CoA)  (cytosol)
   Genes: ABNIH25_RS27195 or ABNIH25_RS34225

13. myristoyl-1-acylglycerol-3-phosphate O-acyltransferase, EC 2.3.1.51
   1-tetradecanoyl-sn-glycerol 3-phosphate + Tetradecanoyl-CoA (n-C14:0CoA) => CoA + 1,2-ditetradecanoyl-sn-glycerol 3-phosphate  (cytosol)
   Genes: ABNIH25_RS29330 or ABNIH25_RS29010

14. CDP-diacylglycerol synthetase (n-C14:0), EC 2.7.7.41
   CTP + H+ + 1,2-ditetradecanoyl-sn-glycerol 3-phosphate => CDP-1,2-ditetradecanoylglycerol + Diphosphate  (cytosol)
   Genes: ABNIH25_RS21860

15. Phosphatidylglycerol synthase (n-C14:0), EC 2.7.8.5
   CDP-1,2-ditetradecanoylglycerol + Glycerol 3-phosphate => CMP + H+ + Phosphatidylglycerophosphate (ditetradecanoyl, n-C14:0)  (cytosol)
   Genes: ABNIH25_RS32105

16. phosphatidylglycerol phosphate phosphatase (n-C14:0), EC 3.1.3.27
   H2O + Phosphatidylglycerophosphate (ditetradecanoyl, n-C14:0) => Phosphatidylglycerol (ditetradecanoyl, n-C14:0) + phosphate  (cytosol)
   Genes: ABNIH25_RS24020

17. myristoyl-cardiolipin synthase, EC 2.7.8.-
   2 Phosphatidylglycerol (ditetradecanoyl, n-C14:0) <=> cardiolipin (tetratetradecanoyl, n-C14:0) + Glycerol  (cytosol)
   Genes: ABNIH25_RS29325 or ABNIH25_RS38215 or ABNIH25_RS0119235

18. palmitoyl-cardiolipin synthase, EC 2.7.8.-
   2 Phosphatidylglycerol (dihexadecanoyl, n-C16:0) <=> cardiolipin (tetrahexadecanoyl, n-C16:0) + Glycerol  (cytosol)
   Genes: ABNIH25_RS0119235 or ABNIH25_RS38215 or ABNIH25_RS29325

19. stearoyl-cardiolipin synthase, EC 2.7.8.-
   2 Phosphatidylglycerol (dioctadecanoyl, n-C18:0) <=> cardiolipin (tetraoctadecanoyl, n-C18:0) + Glycerol  (cytosol)
   Genes: ABNIH25_RS29325 or ABNIH25_RS38215 or ABNIH25_RS0119235

20. anteisopentadecanoyl-cardiolipin synthase, EC 2.7.8.-
   2 Phosphatidylglycerol (12-methyl-tetradecanoyl, anteiso-C15) <=> cardiolipin (12-methyl-tetradecanoyl, anteiso-C15) + Glycerol  (cytosol)
   Genes: ABNIH25_RS0119235 or ABNIH25_RS38215 or ABNIH25_RS29325

21. anteisoheptadecanoyl-cardiolipin synthase, EC 2.7.8.-
   2 Phosphatidylglycerol (14-methyl-hexadecanoyl, anteiso-C17) <=> cardiolipin (14-methyl-hexadecanoyl, anteiso-C17) + Glycerol  (cytosol)
   Genes: ABNIH25_RS0119235 or ABNIH25_RS38215 or ABNIH25_RS29325

22. isotetradecanoyl-cardiolipin synthase, EC 2.7.8.-
   2 Phosphatidylglycerol (12-methyltridecanoyl, iso-C14) <=> cardiolipin (12-methyl-tridecanoyl, iso-C14) + Glycerol  (cytosol)
   Genes: ABNIH25_RS29325 or ABNIH25_RS38215 or ABNIH25_RS0119235

23. isopentadecanoyl-cardiolipin synthase, EC 2.7.8.-
   2 Phosphatidylglycerol (13-methyltetradecanoyl, iso-C15) <=> cardiolipin (13-methyl-tetradecanoyl, iso-C15) + Glycerol  (cytosol)
   Genes: ABNIH25_RS0119235 or ABNIH25_RS38215 or ABNIH25_RS29325

24. isohexadecanoyl-cardiolipin synthase, EC 2.7.8.-
   2 Phosphatidylglycerol (14-methylpentadecanoyl, iso-C16) <=> cardiolipin (14-methyl-pentadecanoyl, iso-C16) + Glycerol  (cytosol)
   Genes: ABNIH25_RS0119235 or ABNIH25_RS38215 or ABNIH25_RS29325

25. isoheptadecanoyl-cardiolipin synthase, EC 2.7.8.-
   2 Phosphatidylglycerol (15-methyl-hexadecanoyl, iso-C17) <=> cardiolipin (15-methyl-hexadecanoyl, iso-C17) + Glycerol  (cytosol)
   Genes: ABNIH25_RS29325 or ABNIH25_RS0119235 or ABNIH25_RS38215

26. Glycerol Kinase, EC 2.7.1.30
   ATP + Glycerol => ADP + Glycerol 3-phosphate + H+  (cytosol)
   Genes: ABNIH25_RS35990

27. glycerol-3-phosphate acyltransferase (C12:0), EC 2.3.1.15
   Dodecanoyl-ACP (n-C12:0ACP) + Glycerol 3-phosphate => 1-acyl-sn-glycerol 3-phosphate(2-) + acyl carrier protein  (cytosol)
   Genes: ABNIH25_RS24735

28. 1-tetradecanoyl-sn-glycerol 3-phosphate O-acyltransferase (n-C12:0), EC 2.3.1.51
   1-acyl-sn-glycerol 3-phosphate(2-) + Dodecanoyl-ACP (n-C12:0ACP) => acyl carrier protein + 1,2-didodecanoyl-sn-glycerol 3-phosphate  (cytosol)
   Genes: ABNIH25_RS29330 or ABNIH25_RS29010

29. CDP-diacylglycerol synthetase (n-C12:0), EC 2.7.7.41
   CTP + H+ + 1,2-didodecanoyl-sn-glycerol 3-phosphate => CDP-1,2-didodecanoylglycerol + Diphosphate  (cytosol)
   Genes: ABNIH25_RS21860

30. Phosphatidylglycerol synthase (n-C12:0), EC 2.7.8.5
   CDP-1,2-didodecanoylglycerol + Glycerol 3-phosphate => CMP + H+ + Phosphatidylglycerophosphate (didodecanoyl, n-C12:0)  (cytosol)
   Genes: ABNIH25_RS32105

31. phosphatidylglycerol phosphate phosphatase (n-C14:0), EC 3.1.3.27
   H2O + Phosphatidylglycerophosphate (didodecanoyl, n-C12:0) => Phosphatidylglycerol (didodecanoyl, n-C12:0) + phosphate  (cytosol)
   Genes: ABNIH25_RS24020

32. Phosphatidylserine syntase (n-C12:0), EC 2.7.8.8
   CDP-1,2-didodecanoylglycerol + L-serine => CMP + H+ + phosphatidylserine (didodecanoyl, n-C12:0)  (cytosol)
   Genes: ABNIH25_RS24355

33. Phosphatidylserine decarboxylase (n-C12:0), EC 4.1.1.65
   H+ + phosphatidylserine (didodecanoyl, n-C12:0) => CO2 + phosphatidylethanolamine (didodecanoyl, n-C12:0)  (cytosol)
   Genes: ABNIH25_RS23950

34. Lysophospholipase L1 (2-acylglycerophosphotidate, n-C12:0), EC 3.1.1.5
   1-acyl-sn-glycerol 3-phosphate(2-) + H2O => laurate + Glycerol 3-phosphate + H+  (cytosol)
   Genes: ABNIH25_RS23820 or ABNIH25_RS22585 or ABNIH25_RS23610 or ABNIH25_RS22315

35. glycerol-3-phosphate acyltransferase (C14:0), EC 2.3.1.15
   Glycerol 3-phosphate + Myristoyl-ACP (n-C14:0ACP) => 1-tetradecanoyl-sn-glycerol 3-phosphate + acyl carrier protein  (cytosol)
   Genes: ABNIH25_RS24735

36. 1-tetradecanoyl-sn-glycerol 3-phosphate O-acyltransferase (n-C14:0), EC 2.3.1.51
   1-tetradecanoyl-sn-glycerol 3-phosphate + Myristoyl-ACP (n-C14:0ACP) => acyl carrier protein + 1,2-ditetradecanoyl-sn-glycerol 3-phosphate  (cytosol)
   Genes: ABNIH25_RS29010 or ABNIH25_RS29330

37. Lysophospholipase L1 (2-acylglycerophosphotidate, n-C14:0), EC 3.1.1.5
   1-tetradecanoyl-sn-glycerol 3-phosphate + H2O => Glycerol 3-phosphate + H+ + tetradecanoate (n-C14:0)  (cytosol)
   Genes: ABNIH25_RS22315 or ABNIH25_RS22585 or ABNIH25_RS23610 or ABNIH25_RS23820

38. glycerol-3-phosphate acyltransferase (C14:1), EC 2.3.1.15
   Glycerol 3-phosphate + cis-tetradec-7-enoyl-[acyl-carrier protein] (n-C14:1) => 1-tetradec-7-enoyl-sn-glycerol 3-phosphate + acyl carrier protein  (cytosol)
   Genes: ABNIH25_RS24735

39. 1-tetradec-7-enoyl-sn-glycerol 3-phosphate O-acyltransferase (n-C14:1), EC 2.3.1.51
   1-tetradec-7-enoyl-sn-glycerol 3-phosphate + cis-tetradec-7-enoyl-[acyl-carrier protein] (n-C14:1) => acyl carrier protein + 1,2-ditetradec-7-enoyl-sn-glycerol 3-phosphate  (cytosol)
   Genes: ABNIH25_RS29010 or ABNIH25_RS29330

40. CDP-diacylglycerol synthetase (n-C14:1), EC 2.7.7.41
   CTP + H+ + 1,2-ditetradec-7-enoyl-sn-glycerol 3-phosphate => CDP-1,2-ditetradec-7-enoylglycerol + Diphosphate  (cytosol)
   Genes: ABNIH25_RS21860

41. Phosphatidylglycerol synthase (n-C14:1), EC 2.7.8.5
   CDP-1,2-ditetradec-7-enoylglycerol + Glycerol 3-phosphate => CMP + H+ + Phosphatidylglycerophosphate (ditetradec-7-enoyl, n-C14:1)  (cytosol)
   Genes: ABNIH25_RS32105

42. phosphatidylglycerol phosphate phosphatase (n-C14:1), EC 3.1.3.27
   H2O + Phosphatidylglycerophosphate (ditetradec-7-enoyl, n-C14:1) => Phosphatidylglycerol (ditetradec-7-enoyl, n-C14:1) + phosphate  (cytosol)
   Genes: ABNIH25_RS24020

43. Phosphatidylserine syntase (n-C14:1), EC 2.7.8.8
   CDP-1,2-ditetradec-7-enoylglycerol + L-serine => CMP + H+ + phosphatidylserine (ditetradec-7-enoyl, n-C14:1)  (cytosol)
   Genes: ABNIH25_RS24355

44. Phosphatidylserine decarboxylase (n-C14:1), EC 4.1.1.65
   H+ + phosphatidylserine (ditetradec-7-enoyl, n-C14:1) => CO2 + phosphatidylethanolamine (ditetradec-7-enoyl, n-C14:1)  (cytosol)
   Genes: ABNIH25_RS23950

45. Lysophospholipase L1 (2-acylglycerophosphotidate, n-C14:1), EC 3.1.1.5
   1-tetradec-7-enoyl-sn-glycerol 3-phosphate + H2O => Glycerol 3-phosphate + H+ + tetradecenoate (n-C14:1)  (cytosol)
   Genes: ABNIH25_RS23820 or ABNIH25_RS22585 or ABNIH25_RS23610 or ABNIH25_RS22315

46. glycerol-3-phosphate acyltransferase (C16:0), EC 2.3.1.15
   Glycerol 3-phosphate + Palmitoyl-ACP (n-C16:0ACP) => 1-hexadecanoyl-sn-glycerol 3-phosphate + acyl carrier protein  (cytosol)
   Genes: ABNIH25_RS24735

47. palmitoyl-1-acylglycerol-3-phosphate O-acyltransferase, EC 2.3.1.51
   1-hexadecanoyl-sn-glycerol 3-phosphate + Palmitoyl-CoA (n-C16:0CoA) => CoA + 1,2-dihexadecanoyl-sn-glycerol 3-phosphate  (cytosol)
   Genes: ABNIH25_RS29010 or ABNIH25_RS29330

48. CDP-diacylglycerol synthetase (n-C16:0), EC 2.7.7.41
   CTP + H+ + 1,2-dihexadecanoyl-sn-glycerol 3-phosphate => CDP-1,2-dihexadecanoylglycerol + Diphosphate  (cytosol)
   Genes: ABNIH25_RS21860

49. Phosphatidylglycerol synthase (n-C16:0), EC 2.7.8.5
   CDP-1,2-dihexadecanoylglycerol + Glycerol 3-phosphate => CMP + H+ + Phosphatidylglycerophosphate (dihexadecanoyl, n-C16:0)  (cytosol)
   Genes: ABNIH25_RS32105

50. phosphatidylglycerol phosphate phosphatase (n-C16:0), EC 3.1.3.27
   H2O + Phosphatidylglycerophosphate (dihexadecanoyl, n-C16:0) => Phosphatidylglycerol (dihexadecanoyl, n-C16:0) + phosphate  (cytosol)
   Genes: ABNIH25_RS24020

51. Phosphatidylserine syntase (n-C16:0), EC 2.7.8.8
   CDP-1,2-dihexadecanoylglycerol + L-serine => CMP + H+ + phosphatidylserine (dihexadecanoyl, n-C16:0)  (cytosol)
   Genes: ABNIH25_RS24355

52. Phosphatidylserine decarboxylase (n-C16:0), EC 4.1.1.65
   H+ + phosphatidylserine (dihexadecanoyl, n-C16:0) => CO2 + phosphatidylethanolamine (dihexadecanoyl, n-C16:0)  (cytosol)
   Genes: ABNIH25_RS23950

53. 1-hexadecanoyl-sn-glycerol 3-phosphate O-acyltransferase (n-C16:0), EC 2.3.1.51
   1-hexadecanoyl-sn-glycerol 3-phosphate + Palmitoyl-ACP (n-C16:0ACP) => acyl carrier protein + 1,2-dihexadecanoyl-sn-glycerol 3-phosphate  (cytosol)
   Genes: ABNIH25_RS29330 or ABNIH25_RS29010

54. Lysophospholipase L1 (2-acylglycerophosphotidate, n-C16:0), EC 3.1.1.5
   1-hexadecanoyl-sn-glycerol 3-phosphate + H2O => Glycerol 3-phosphate + H+ + Hexadecanoate (n-C16:0)  (cytosol)
   Genes: ABNIH25_RS22315 or ABNIH25_RS23820 or ABNIH25_RS23610 or ABNIH25_RS22585

55. glycerol-3-phosphate acyltransferase (C16:1), EC 2.3.1.15
   Glycerol 3-phosphate + cis-hexadec-9-enoyl-[acyl-carrier protein] (n-C16:1) => 1-hexadec-9-enoyl-sn-glycerol 3-phosphate + acyl carrier protein  (cytosol)
   Genes: ABNIH25_RS24735

56. 1-hexadec-7-enoyl-sn-glycerol 3-phosphate O-acyltransferase (n-C16:1), EC 2.3.1.51
   1-hexadec-9-enoyl-sn-glycerol 3-phosphate + cis-hexadec-9-enoyl-[acyl-carrier protein] (n-C16:1) => acyl carrier protein + 1,2-dihexadec-9-enoyl-sn-glycerol 3-phosphate  (cytosol)
   Genes: ABNIH25_RS29010 or ABNIH25_RS29330

57. CDP-diacylglycerol synthetase (n-C16:1), EC 2.7.7.41
   CTP + H+ + 1,2-dihexadec-9-enoyl-sn-glycerol 3-phosphate => CDP-1,2-dihexadec-9-enoylglycerol + Diphosphate  (cytosol)
   Genes: ABNIH25_RS21860

58. Phosphatidylglycerol synthase (n-C16:1), EC 2.7.8.5
   CDP-1,2-dihexadec-9-enoylglycerol + Glycerol 3-phosphate => CMP + H+ + Phosphatidylglycerophosphate (dihexadec-9-enoyl, n-C16:1)  (cytosol)
   Genes: ABNIH25_RS32105

59. phosphatidylglycerol phosphate phosphatase (n-C16:1), EC 3.1.3.27
   H2O + Phosphatidylglycerophosphate (dihexadec-9-enoyl, n-C16:1) => Phosphatidylglycerol (dihexadec-9-enoyl, n-C16:1) + phosphate  (cytosol)
   Genes: ABNIH25_RS24020

60. Phosphatidylserine syntase (n-C16:1), EC 2.7.8.8
   CDP-1,2-dihexadec-9-enoylglycerol + L-serine => CMP + H+ + phosphatidylserine (dihexadec-9-enoyl, n-C16:1)  (cytosol)
   Genes: ABNIH25_RS24355

61. Phosphatidylserine decarboxylase (n-C16:1), EC 4.1.1.65
   H+ + phosphatidylserine (dihexadec-9-enoyl, n-C16:1) => CO2 + phosphatidylethanolamine (dihexadec-9enoyl, n-C16:1)  (cytosol)
   Genes: ABNIH25_RS23950

62. Lysophospholipase L1 (2-acylglycerophosphotidate, n-C16:1), EC 3.1.1.5
   1-hexadec-9-enoyl-sn-glycerol 3-phosphate + H2O => Glycerol 3-phosphate + H+ + Hexadecenoate (n-C16:1)  (cytosol)
   Genes: ABNIH25_RS23610 or ABNIH25_RS22585 or ABNIH25_RS23820 or ABNIH25_RS22315

63. glycerol-3-phosphate acyltransferase (C18:0), EC 2.3.1.15
   Glycerol 3-phosphate + Octadecanoyl-ACP (n-C18:0ACP) => 1-octadecanoyl-sn-glycerol 3-phosphate + acyl carrier protein  (cytosol)
   Genes: ABNIH25_RS24735

64. stearoyl-1-acylglycerol-3-phosphate O-acyltransferase, EC 2.3.1.51
   1-octadecanoyl-sn-glycerol 3-phosphate + Stearoyl-CoA (n-C18:0CoA) => CoA + 1,2-dioctadecanoyl-sn-glycerol 3-phosphate  (cytosol)
   Genes: ABNIH25_RS29010 or ABNIH25_RS29330

65. CDP-diacylglycerol synthetase (n-C18:0), EC 2.7.7.41
   CTP + H+ + 1,2-dioctadecanoyl-sn-glycerol 3-phosphate => CDP-1,2-dioctadecanoylglycerol + Diphosphate  (cytosol)
   Genes: ABNIH25_RS21860

66. Phosphatidylglycerol synthase (n-C18:0), EC 2.7.8.5
   CDP-1,2-dioctadecanoylglycerol + Glycerol 3-phosphate => CMP + H+ + Phosphatidylglycerophosphate (dioctadecanoyl, n-C18:0)  (cytosol)
   Genes: ABNIH25_RS32105

67. phosphatidylglycerol phosphate phosphatase (n-C18:0), EC 3.1.3.27
   H2O + Phosphatidylglycerophosphate (dioctadecanoyl, n-C18:0) => Phosphatidylglycerol (dioctadecanoyl, n-C18:0) + phosphate  (cytosol)
   Genes: ABNIH25_RS24020

68. Phosphatidylserine syntase (n-C18:0), EC 2.7.8.8
   CDP-1,2-dioctadecanoylglycerol + L-serine => CMP + H+ + phosphatidylserine (dioctadecanoyl, n-C18:0)  (cytosol)
   Genes: ABNIH25_RS24355

69. Phosphatidylserine decarboxylase (n-C18:0), EC 4.1.1.65
   H+ + phosphatidylserine (dioctadecanoyl, n-C18:0) => CO2 + phosphatidylethanolamine (dioctadecanoyl, n-C18:0)  (cytosol)
   Genes: ABNIH25_RS23950

70. 1-octadecanoyl-sn-glycerol 3-phosphate O-acyltransferase (n-C18:0), EC 2.3.1.51
   1-octadecanoyl-sn-glycerol 3-phosphate + Octadecanoyl-ACP (n-C18:0ACP) => acyl carrier protein + 1,2-dioctadecanoyl-sn-glycerol 3-phosphate  (cytosol)
   Genes: ABNIH25_RS29010 or ABNIH25_RS29330

71. Lysophospholipase L1 (2-acylglycerophosphotidate, n-C18:0), EC 3.1.1.5
   1-octadecanoyl-sn-glycerol 3-phosphate + H2O => Glycerol 3-phosphate + H+ + octadecanoate (n-C18:0)  (cytosol)
   Genes: ABNIH25_RS22315 or ABNIH25_RS23820 or ABNIH25_RS23610 or ABNIH25_RS22585

72. glycerol-3-phosphate acyltransferase (C18:1), EC 2.3.1.15
   Glycerol 3-phosphate + cis-octadec-11-enoyl-[acyl-carrier protein] (n-C18:1) => 1-octadec-11-enoyl-sn-glycerol 3-phosphate + acyl carrier protein  (cytosol)
   Genes: ABNIH25_RS24735

73. 1-octadec-7-enoyl-sn-glycerol 3-phosphate O-acyltransferase (n-C18:1), EC 2.3.1.51
   1-octadec-11-enoyl-sn-glycerol 3-phosphate + cis-octadec-11-enoyl-[acyl-carrier protein] (n-C18:1) => acyl carrier protein + 1,2-dioctadec-11-enoyl-sn-glycerol 3-phosphate  (cytosol)
   Genes: ABNIH25_RS29330 or ABNIH25_RS29010

74. CDP-diacylglycerol synthetase (n-C18:1), EC 2.7.7.41
   CTP + H+ + 1,2-dioctadec-11-enoyl-sn-glycerol 3-phosphate => CDP-1,2-dioctadec-11-enoylglycerol + Diphosphate  (cytosol)
   Genes: ABNIH25_RS21860

75. Phosphatidylglycerol synthase (n-C18:1), EC 2.7.8.5
   CDP-1,2-dioctadec-11-enoylglycerol + Glycerol 3-phosphate => CMP + H+ + Phosphatidylglycerophosphate (dioctadec-11-enoyl, n-C18:1)  (cytosol)
   Genes: ABNIH25_RS32105

76. phosphatidylglycerol phosphate phosphatase (n-C18:1), EC 3.1.3.27
   H2O + Phosphatidylglycerophosphate (dioctadec-11-enoyl, n-C18:1) => Phosphatidylglycerol (dioctadec-11-enoyl, n-C18:1) + phosphate  (cytosol)
   Genes: ABNIH25_RS24020

77. Phosphatidylserine syntase (n-C18:1), EC 2.7.8.8
   CDP-1,2-dioctadec-11-enoylglycerol + L-serine => CMP + H+ + phosphatidylserine (dioctadec-11-enoyl, n-C18:1)  (cytosol)
   Genes: ABNIH25_RS24355

78. Phosphatidylserine decarboxylase (n-C18:1), EC 4.1.1.65
   H+ + phosphatidylserine (dioctadec-11-enoyl, n-C18:1) => CO2 + phosphatidylethanolamine (dioctadec-11-enoyl, n-C18:1)  (cytosol)
   Genes: ABNIH25_RS23950

79. Lysophospholipase L1 (2-acylglycerophosphotidate, n-C18:1), EC 3.1.1.5
   1-octadec-11-enoyl-sn-glycerol 3-phosphate + H2O => Glycerol 3-phosphate + H+ + octadecenoate (n-C18:1)  (cytosol)
   Genes: ABNIH25_RS23610 or ABNIH25_RS22585 or ABNIH25_RS23820 or ABNIH25_RS22315

80. anteisopentadecanoyl-glycerol-3-phosphate O-acyltransferase, EC 2.3.1.15
   fa4coa,Anteiso-C15:0 CoA Anteisopentadecanoyl-CoA + Glycerol 3-phosphate + H+ => 1-anteisopentadecanoyl-sn-glycerol 3-phosphate (12-methyl-tetradecanoyl, anteiso-C15) + CoA  (cytosol)
   Genes: ABNIH25_RS24735

81. anteisopentadecanoyl-1-acylglycerol-3-phosphate O-acyltransferase, EC 2.3.1.51
   1-anteisopentadecanoyl-sn-glycerol 3-phosphate (12-methyl-tetradecanoyl, anteiso-C15) + fa4coa,Anteiso-C15:0 CoA Anteisopentadecanoyl-CoA => CoA + H+ + 1,2-dianteisopentadecanoyl-sn-glycerol 3-phosphate (12-methyl-tetradecanoyl, anteiso-C15)  (cytosol)
   Genes: ABNIH25_RS29330 or ABNIH25_RS29010

82. anteisopentadecanoyl-phosphatidate cytidylyltransferase, EC 2.7.7.41
   CTP + H+ + 1,2-dianteisopentadecanoyl-sn-glycerol 3-phosphate (12-methyl-tetradecanoyl, anteiso-C15) => CDP-1,2-dianteisopentadecanoylglycerol (12-methyl-tetradecanoyl, anteiso-C15) + Diphosphate  (cytosol)
   Genes: ABNIH25_RS21860

83. anteisopentadecanoyl-CDPdiacylglycerolsn-glycerol-3-phosphate 3-phosphatidyltransferase, EC 2.7.8.5
   CDP-1,2-dianteisopentadecanoylglycerol (12-methyl-tetradecanoyl, anteiso-C15) + Glycerol 3-phosphate => CMP + H+ + Phosphatidylglycerophosphate (12-methyl-tetradecanoyl, anteiso-C15)  (cytosol)
   Genes: ABNIH25_RS32105

84. anteisopentadecanoyl-Phosphatidylglycerophosphate phosphohydrolase, EC 3.1.3.27
   H2O + Phosphatidylglycerophosphate (12-methyl-tetradecanoyl, anteiso-C15) => Phosphatidylglycerol (12-methyl-tetradecanoyl, anteiso-C15) + phosphate  (cytosol)
   Genes: ABNIH25_RS24020

85. anteisopentadecanoyl-CDPdiacylglycerol-serine O-phosphatidyltransferase, EC 2.7.8.8
   CDP-1,2-dianteisopentadecanoylglycerol (12-methyl-tetradecanoyl, anteiso-C15) + L-serine => CMP + H+ + Phosphatidylserine (12-methyl-tetradecanoyl, anteiso-C15)  (cytosol)
   Genes: ABNIH25_RS24355

86. anteisopentadecanoyl-phosphatidylserine decarboxylase, EC 4.1.1.65
   H+ + Phosphatidylserine (12-methyl-tetradecanoyl, anteiso-C15) => CO2 + Phosphatidylethanolamine (12-methyl-tetradecanoyl, anteiso-C15)  (cytosol)
   Genes: ABNIH25_RS23950

87. anteisoheptadecanoyl-glycerol-3-phosphate O-acyltransferase, EC 2.3.1.15
   fa12coa,Anteiso-C17:0 CoA Anteisoheptadecanoyl-CoA + Glycerol 3-phosphate => 1-anteisoheptadecanoyl-sn-glycerol 3-phosphate (14-methyl-hexadecanoyl, anteiso-C17) + CoA  (cytosol)
   Genes: ABNIH25_RS24735

88. anteisoheptadecanoyl-1-acylglycerol-3-phosphate O-acyltransferase, EC 2.3.1.51
   1-anteisoheptadecanoyl-sn-glycerol 3-phosphate (14-methyl-hexadecanoyl, anteiso-C17) + fa12coa,Anteiso-C17:0 CoA Anteisoheptadecanoyl-CoA => CoA + 1,2-dianteisoheptadecanoyl-sn-glycerol 3-phosphate (14-methyl-hexadecanoyl, anteiso-C17)  (cytosol)
   Genes: ABNIH25_RS29010 or ABNIH25_RS29330

89. anteisoheptadecanoyl-phosphatidate cytidylyltransferase, EC 2.7.7.41
   CTP + H+ + 1,2-dianteisoheptadecanoyl-sn-glycerol 3-phosphate (14-methyl-hexadecanoyl, anteiso-C17) => CDP-1,2-dianteisoheptadecanoylglycerol (14-methyl-hexadecanoyl, anteiso-C17) + Diphosphate  (cytosol)
   Genes: ABNIH25_RS21860

90. anteisoheptadecanoyl-CDPdiacylglycerolsn-glycerol-3-phosphate 3-phosphatidyltransferase, EC 2.7.8.5
   CDP-1,2-dianteisoheptadecanoylglycerol (14-methyl-hexadecanoyl, anteiso-C17) + Glycerol 3-phosphate => CMP + H+ + Phosphatidylglycerophosphate (14-methyl-hexadecanoyl, anteiso-C17)  (cytosol)
   Genes: ABNIH25_RS32105

91. anteisoheptadecanoyl-Phosphatidylglycerophosphate phosphohydrolase, EC 3.1.3.27
   H2O + Phosphatidylglycerophosphate (14-methyl-hexadecanoyl, anteiso-C17) => Phosphatidylglycerol (14-methyl-hexadecanoyl, anteiso-C17) + phosphate  (cytosol)
   Genes: ABNIH25_RS24020

92. anteisoheptadecanoyl-CDPdiacylglycerol-serine O-phosphatidyltransferase, EC 2.7.8.8
   CDP-1,2-dianteisoheptadecanoylglycerol (14-methyl-hexadecanoyl, anteiso-C17) + L-serine => CMP + H+ + Phosphatidylserine (14-methyl-hexadecanoyl, anteiso-C17)  (cytosol)
   Genes: ABNIH25_RS24355

93. anteisoheptadecanoyl-phosphatidylserine decarboxylase, EC 4.1.1.65
   H+ + Phosphatidylserine (14-methyl-hexadecanoyl, anteiso-C17) => CO2 + Phosphatidylethanolamine (14-methyl-hexadecanoyl, anteiso-C17)  (cytosol)
   Genes: ABNIH25_RS23950

94. isotetradecanoyl-glycerol-3-phosphate O-acyltransferase, EC 2.3.1.15
   Glycerol 3-phosphate + H+ + fa1coa,Iso-C14:0 CoA Isotetradecanoyl-CoA => 1-isotetradecanoyl-sn-glycerol 3-phosphate (12-methyl-tridecanoyl, iso-C14) + CoA  (cytosol)
   Genes: ABNIH25_RS24735

95. isotetradecanoyl-1-acylglycerol-3-phosphate O-acyltransferase, EC 2.3.1.51
   1-isotetradecanoyl-sn-glycerol 3-phosphate (12-methyl-tridecanoyl, iso-C14) + fa1coa,Iso-C14:0 CoA Isotetradecanoyl-CoA => CoA + H+ + 1,2-diisotetradecanoyl-sn-glycerol 3-phosphate (12-methyl-tridecanoyl, iso-C14)  (cytosol)
   Genes: ABNIH25_RS29330 or ABNIH25_RS29010

Subsystem: Glycerophospholipid metabolism